AGORA2 Bacillus cereus HuB13 1: Glycerophospholipid metabolism (part 2 of 2)
Organism: Bacillus cereus HuB13 1
203 reactions and 92 genes.

- CTP + proton + 1,2-diisotetradecanoyl-sn-glycerol 3-phosphate (12-methyl-tridecanoyl, iso-C14) => CDP-1,2-diisotetradecanoylglycerol (12-methyl-tridecanoyl, iso-C14) + Diphosphate in the cytosol. isotetradecanoyl-phosphatidate cytidylyltransferase (EC 2.7.7.41), encoded by WP_000813592.1 or IGG_RS22575.
- CDP-1,2-diisotetradecanoylglycerol (12-methyl-tridecanoyl, iso-C14) + Glycerol 3-phosphate => CMP + proton + Phosphatidylglycerophosphate (12-methyltridecanoyl, iso-C14) in the cytosol. isotetradecanoyl-CDPdiacylglycerolsn-glycerol-3-phosphate 3-phosphatidyltransferase (EC 2.7.8.5), encoded by IGG_RS22375 or WP_001052967.1.
- Water + Phosphatidylglycerophosphate (12-methyltridecanoyl, iso-C14) => Phosphatidylglycerol (12-methyltridecanoyl, iso-C14) + hydrogenphosphate in the cytosol. isotetradecanoyl-Phosphatidylglycerophosphate phosphohydrolase (EC 3.1.3.27), encoded by WP_000665094.1 or (IGG_RS27400 or IGG_RS11705 or IGG_RS06125).
- CDP-1,2-diisotetradecanoylglycerol (12-methyl-tridecanoyl, iso-C14) + L-serine => CMP + proton + Phosphatidylserine (12-methyl-tridecanoyl, iso-C14) in the cytosol. isotetradecanoyl-CDPdiacylglycerol-serine O-phosphatidyltransferase (EC 2.7.8.8), encoded by WP_000285417.1 or WP_016097411.1 or WP_000483082.1 or IGG_RS15080 or WP_002060853.1 or IGG_RS03465 or IGG_RS14470 or IGG_RS06765.
- proton + Phosphatidylserine (12-methyl-tridecanoyl, iso-C14) => Carbon dioxide + Phosphatidylethanolamine (12-methyl-tridecanoyl, iso-C14) in the cytosol. isotetradecanoyl-phosphatidylserine decarboxylase (EC 4.1.1.65), encoded by IGG_RS25285.
- Glycerol 3-phosphate + proton + fa3coa,Iso-C15:0 CoA Isopentadecanoyl-CoA => 1-isopentadecanoyl-sn-glycerol 3-phosphate (13-methyl-tetradecanoyl, iso-C15) + Coenzyme A in the cytosol. isopentadecanoyl-glycerol-3-phosphate O-acyltransferase (EC 2.3.1.15), encoded by (WP_000258974.1 or WP_000610865.1) or (IGG_RS22740 and IGG_RS21475).
- 1-isopentadecanoyl-sn-glycerol 3-phosphate (13-methyl-tetradecanoyl, iso-C15) + fa3coa,Iso-C15:0 CoA Isopentadecanoyl-CoA => Coenzyme A + proton + 1,2-diisopentadecanoyl-sn-glycerol 3-phosphate (13-methyl-tetradecanoyl, iso-C15) in the cytosol. isopentadecanoyl-1-acylglycerol-3-phosphate O-acyltransferase (EC 2.3.1.51), encoded by IGG_RS31910 or WP_000616577.1 or IGG_RS11380 or WP_000277777.1.
- CTP + proton + 1,2-diisopentadecanoyl-sn-glycerol 3-phosphate (13-methyl-tetradecanoyl, iso-C15) => CDP-1,2-diisopentadecanoylglycerol (13-methyl-tetradecanoyl, iso-C15) + Diphosphate in the cytosol. isopentadecanoyl-phosphatidate cytidylyltransferase (EC 2.7.7.41), encoded by IGG_RS22575 or WP_000813592.1.
- CDP-1,2-diisopentadecanoylglycerol (13-methyl-tetradecanoyl, iso-C15) + Glycerol 3-phosphate => CMP + proton + Phosphatidylglycerophosphate (13-methyltetradecanoyl, iso-C15) in the cytosol. isopentadecanoyl-CDPdiacylglycerolsn-glycerol-3-phosphate 3-phosphatidyltransferase (EC 2.7.8.5), encoded by WP_001052967.1 or IGG_RS22375.
- Water + Phosphatidylglycerophosphate (13-methyltetradecanoyl, iso-C15) => Phosphatidylglycerol (13-methyltetradecanoyl, iso-C15) + hydrogenphosphate in the cytosol. isopentadecanoyl-Phosphatidylglycerophosphate phosphohydrolase (EC 3.1.3.27), encoded by WP_000665094.1 or (IGG_RS06125 or IGG_RS27400 or IGG_RS11705).
- CDP-1,2-diisopentadecanoylglycerol (13-methyl-tetradecanoyl, iso-C15) + L-serine => CMP + proton + Phosphatidylserine (13-methyl-tetradecanoyl, iso-C15) in the cytosol. isopentadecanoyl-CDPdiacylglycerol-serine O-phosphatidyltransferase (EC 2.7.8.8), encoded by WP_000285417.1 or WP_016097411.1 or IGG_RS15080 or WP_000483082.1 or WP_002060853.1 or IGG_RS03465 or IGG_RS14470 or IGG_RS06765.
- proton + Phosphatidylserine (13-methyl-tetradecanoyl, iso-C15) => Carbon dioxide + Phosphatidylethanolamine (13-methyl-tetradecanoyl, iso-C15) in the cytosol. isopentadecanoyl-phosphatidylserine decarboxylase (EC 4.1.1.65), encoded by IGG_RS25285.
- Glycerol 3-phosphate + proton + fa6coa,Iso-C16:0 CoA Isohexadecanoyl-CoA => 1-isohexadecanoyl-sn-glycerol 3-phosphate (14-methyl-pentadecanoyl, iso-C16) + Coenzyme A in the cytosol. isohexadecanoyl-glycerol-3-phosphate O-acyltransferase (EC 2.3.1.15), encoded by (WP_000610865.1 or WP_000258974.1) or (IGG_RS22740 and IGG_RS21475).
- 1-isohexadecanoyl-sn-glycerol 3-phosphate (14-methyl-pentadecanoyl, iso-C16) + fa6coa,Iso-C16:0 CoA Isohexadecanoyl-CoA => Coenzyme A + proton + 1,2-diisohexadecanoyl-sn-glycerol 3-phosphate (14-methyl-pentadecanoyl, iso-C16) in the cytosol. isohexadecanoyl-1-acylglycerol-3-phosphate O-acyltransferase (EC 2.3.1.51), encoded by WP_000616577.1 or IGG_RS11380 or IGG_RS31910 or WP_000277777.1.
- CTP + proton + 1,2-diisohexadecanoyl-sn-glycerol 3-phosphate (14-methyl-pentadecanoyl, iso-C16) => CDP-1,2-diisohexadecanoylglycerol (14-methyl-pentadecanoyl, iso-C16) + Diphosphate in the cytosol. isohexadecanoyl-phosphatidate cytidylyltransferase (EC 2.7.7.41), encoded by IGG_RS22575 or WP_000813592.1.
- CDP-1,2-diisohexadecanoylglycerol (14-methyl-pentadecanoyl, iso-C16) + Glycerol 3-phosphate => CMP + proton + Phosphatidylglycerophosphate (14-methylpentadecanoyl, iso-C16) in the cytosol. isohexadecanoyl-CDPdiacylglycerolsn-glycerol-3-phosphate 3-phosphatidyltransferase (EC 2.7.8.5), encoded by IGG_RS22375 or WP_001052967.1.
- Water + Phosphatidylglycerophosphate (14-methylpentadecanoyl, iso-C16) => Phosphatidylglycerol (14-methylpentadecanoyl, iso-C16) + hydrogenphosphate in the cytosol. isohexadecanoyl-Phosphatidylglycerophosphate phosphohydrolase (EC 3.1.3.27), encoded by WP_000665094.1 or (IGG_RS27400 or IGG_RS11705 or IGG_RS06125).
- CDP-1,2-diisohexadecanoylglycerol (14-methyl-pentadecanoyl, iso-C16) + L-serine => CMP + proton + Phosphatidylserine (14-methyl-pentadecanoyl, iso-C16) in the cytosol. isohexadecanoyl-CDPdiacylglycerol-serine O-phosphatidyltransferase (EC 2.7.8.8), encoded by IGG_RS03465 or WP_002060853.1 or IGG_RS06765 or IGG_RS14470 or WP_000285417.1 or WP_000483082.1 or IGG_RS15080 or WP_016097411.1.
- proton + Phosphatidylserine (14-methyl-pentadecanoyl, iso-C16) => Carbon dioxide + Phosphatidylethanolamine (14-methyl-pentadecanoyl, iso-C16) in the cytosol. isohexadecanoyl-phosphatidylserine decarboxylase (EC 4.1.1.65), encoded by IGG_RS25285.
- Glycerol 3-phosphate + fa11coa, Iso-C17:0 CoA Isoheptadecanoyl-CoA => 1-isoheptadecanoyl-sn-glycerol 3-phosphate (15-methyl-hexadecanoyl, iso-C17) + Coenzyme A in the cytosol. isoheptadecanoyl-glycerol-3-phosphate O-acyltransferase (EC 2.3.1.15), encoded by (WP_000258974.1 or WP_000610865.1) or (IGG_RS22740 and IGG_RS21475).
- 1-isoheptadecanoyl-sn-glycerol 3-phosphate (15-methyl-hexadecanoyl, iso-C17) + fa11coa, Iso-C17:0 CoA Isoheptadecanoyl-CoA => Coenzyme A + 1,2-diisoheptadecanoyl-sn-glycerol 3-phosphate (15-methyl-hexadecanoyl, iso-C17) in the cytosol. isoheptadecanoyl-1-acylglycerol-3-phosphate O-acyltransferase (EC 2.3.1.51), encoded by WP_000277777.1 or IGG_RS31910 or WP_000616577.1 or IGG_RS11380.
- CTP + proton + 1,2-diisoheptadecanoyl-sn-glycerol 3-phosphate (15-methyl-hexadecanoyl, iso-C17) => CDP-1,2-diisoheptadecanoylglycerol (15-methyl-hexadecanoyl, iso-C17) + Diphosphate in the cytosol. isoheptadecanoyl-phosphatidate cytidylyltransferase (EC 2.7.7.41), encoded by WP_000813592.1 or IGG_RS22575.
- CDP-1,2-diisoheptadecanoylglycerol (15-methyl-hexadecanoyl, iso-C17) + Glycerol 3-phosphate => CMP + proton + Phosphatidylglycerophosphate (15-methyl-hexadecanoyl, iso-C17) in the cytosol. isoheptadecanoyl-CDPdiacylglycerolsn-glycerol-3-phosphate 3-phosphatidyltransferase (EC 2.7.8.5), encoded by WP_001052967.1 or IGG_RS22375.
- Water + Phosphatidylglycerophosphate (15-methyl-hexadecanoyl, iso-C17) => Phosphatidylglycerol (15-methyl-hexadecanoyl, iso-C17) + hydrogenphosphate in the cytosol. isoheptadecanoyl-Phosphatidylglycerophosphate phosphohydrolase (EC 3.1.3.27), encoded by WP_000665094.1 or (IGG_RS27400 or IGG_RS11705 or IGG_RS06125).
- CDP-1,2-diisoheptadecanoylglycerol (15-methyl-hexadecanoyl, iso-C17) + L-serine => CMP + proton + Phosphatidylserine (15-methyl-hexadecanoyl, iso-C17) in the cytosol. isoheptadecanoyl-CDPdiacylglycerol-serine O-phosphatidyltransferase (EC 2.7.8.8), encoded by IGG_RS14470 or IGG_RS06765 or IGG_RS03465 or WP_002060853.1 or WP_016097411.1 or WP_000483082.1 or IGG_RS15080 or WP_000285417.1.
- proton + Phosphatidylserine (15-methyl-hexadecanoyl, iso-C17) => Carbon dioxide + Phosphatidylethanolamine (15-methyl-hexadecanoyl, iso-C17) in the cytosol. isoheptadecanoyl-phosphatidylserine decarboxylase (EC 4.1.1.65), encoded by IGG_RS25285.
- Water + 1,2-diisoheptadecanoyl-sn-glycerol 3-phosphate (15-methyl-hexadecanoyl, iso-C17) => 1,2-Diisoheptadecanoyl-sn-glycerol + hydrogenphosphate in the cytosol. isoheptadecanoyl-phosphatidic acid phosphatase (EC 3.1.3.4), no gene assigned.
- 1,2-Diisoheptadecanoyl-sn-glycerol + ATP => ADP + proton + 1,2-diisoheptadecanoyl-sn-glycerol 3-phosphate (15-methyl-hexadecanoyl, iso-C17) in the cytosol. isoheptadecanoyl-Diacylglycerol kinase (EC 2.7.1.107), encoded by WP_000085777.1 or IGG_RS25095 or WP_000977679.1 or WP_000715469.1.
- CTP + Glycerol 3-phosphate + proton => CDPglycerol + Diphosphate in the cytosol. glycerol-3-phosphate cytidylyltransferase (EC 2.7.7.39), no gene assigned.
- Glycerol 3-phosphate + Nicotinamide adenine dinucleotide <=> Dihydroxyacetone phosphate + proton + Nicotinamide adenine dinucleotide - reduced in the cytosol. Glycerol-3-Phosphate Dehydrogenase (NAD) (EC 1.1.1.94), encoded by IGG_RS07210 or IGG_RS07210.
- Dihydroxyacetone phosphate + Water => glycerone + hydrogenphosphate in the cytosol. Alkaline Phosphatase (EC 3.1.3.1), encoded by WP_000418920.1 or WP_000434873.1 or WP_000714912.1 or WP_000935930.1 or IGG_RS19725 or IGG_RS25325 or WP_000880691.1 or WP_000750566.1 or WP_000454752.1 or WP_000435017.1.
- ATP + glycerone => ADP + Dihydroxyacetone phosphate + proton in the cytosol. dihydroxyacetone kinase (EC 2.7.1.29), encoded by IGG_RS03560.
- Acyl coenzyme A + Dihydroxyacetone phosphate <=> 1-acylglycerone 3-phosphate(2-) + Coenzyme A + proton in the cytosol. Acyl-CoA:glycerone-phosphate O-acyltransferase, encoded by IGG_RS30955 or WP_001121537.1.
- Glycerol 3-phosphate + Nicotinamide adenine dinucleotide phosphate => Dihydroxyacetone phosphate + proton + Nicotinamide adenine dinucleotide phosphate - reduced in the cytosol. glycerol-3-phosphate dehydrogenase (NADP) (EC 1.1.1.94), encoded by IGG_RS07210 or IGG_RS07210.
- Glycerol 3-phosphate + Ubiquinone-8 => Dihydroxyacetone phosphate + Ubiquinol-8 in the cytosol. glycerol-3-phosphate dehydrogenase (ubiquinone-8) (EC 1.1.99.5), encoded by WP_000672799.1.
- Glycerol 3-phosphate + Menaquinone 8 => Dihydroxyacetone phosphate + Menaquinol 8 in the cytosol. glycerol-3-phosphate dehydrogenase (menaquinone-8) (EC 1.1.99.5), encoded by IGG_RS03825.
- 2-Demethylmenaquinone 8 + Glycerol 3-phosphate => 2-Demethylmenaquinol 8 + Dihydroxyacetone phosphate in the cytosol. glycerol-3-phosphate dehydrogenase (demethylmenaquinone-8) (EC 1.1.99.5), encoded by IGG_RS03825.
- Flavin adenine dinucleotide oxidized + Glycerol 3-phosphate => Dihydroxyacetone phosphate + Flavin adenine dinucleotide reduced in the cytosol. glycerol 3 phosphate dehydrogenase FAD irreversible, encoded by IGG_RS03825 or WP_000672799.1.
- CDP-1,2-ditetradecanoylglycerol + L-serine => CMP + proton + phosphatidylserine (ditetradecanoyl, n-C14:0) in the cytosol. Phosphatidylserine syntase (n-C14:0) (EC 2.7.8.8), encoded by WP_000285417.1 or WP_000483082.1 or IGG_RS15080 or WP_016097411.1 or IGG_RS03465 or WP_002060853.1 or IGG_RS06765 or IGG_RS14470.
- proton + phosphatidylserine (ditetradecanoyl, n-C14:0) => Carbon dioxide + phosphatidylethanolamine (ditetradecanoyl, n-C14:0) in the cytosol. Phosphatidylserine decarboxylase (n-C14:0) (EC 4.1.1.65), encoded by IGG_RS25285.
- 1,2-Dianteisopentadecanoyl-sn-glycerol + UDPglucose <=> proton + Monoglucosyl-1,2 dianteisopentadecanoylglycerol + UDP in the cytosol. anteisopentadecanoyl-UDP-glucosyltransferase (monoglucosyl), encoded by IGG_RS00755.
- Monoglucosyl-1,2 dianteisopentadecanoylglycerol + UDPglucose <=> Diglucosyl-1,2 dianteisopentadecanoylglycerol + proton + UDP in the cytosol. anteisopentadecanoyl-UDP-glucosyltransferase (diglucosyl), encoded by IGG_RS00755.
- Acetyl-CoA + Water + 2,3,4,5-Tetrahydrodipicolinate <=> N Acetyl L 2 amino 6 oxopimelate + Coenzyme A in the cytosol. apolipoprotein N acyl transferase (EC 2.3.1.-), encoded by 1053208.3.5061.peg.
- ATP + Coenzyme A + Pimelate => AMP + Pimeloyl-CoA + Diphosphate in the cytosol. 6-carboxyhexanoate-CoA ligase (EC 6.2.1.14), no gene assigned.
- CTP + D-Fructose 6-phosphate <=> CDP + D-Fructose 1,6-bisphosphate + proton in the cytosol. CTP:D-fructose-6-phosphate 1-phosphotransferase, encoded by IGG_RS00050 or WP_000148218.1 or IGG_RS00045.
- D-Galactosyldiacylglycerol + 2 Water <=> Galactosylglycerol + 2 R total + 2 proton in the cytosol. 1,2-Diacyl-3-beta-D-galactosyl-sn-glycerol acylhydrolase, encoded by IGG_RS33060 or IGG_RS16775.
- 1,2-Diacyl-sn-glycerol (didodecanoyl, n-C12:0) + ATP => ADP + proton + 1,2-didodecanoyl-sn-glycerol 3-phosphate in the cytosol. diacylglycerol kinase (n-C12:0) (EC 2.7.1.107), encoded by WP_000715469.1 or WP_000977679.1 or IGG_RS25095 or WP_000085777.1.
- 1,2-Diacyl-sn-glycerol (ditetradecanoyl, n-C14:0) + ATP => ADP + proton + 1,2-ditetradecanoyl-sn-glycerol 3-phosphate in the cytosol. diacylglycerol kinase (n-C14:0) (EC 2.7.1.107), encoded by WP_000715469.1 or IGG_RS25095 or WP_000977679.1 or WP_000085777.1.
- 1,2-Diacyl-sn-glycerol (ditetradec-7-enoyl, n-C14:1) + ATP => ADP + proton + 1,2-ditetradec-7-enoyl-sn-glycerol 3-phosphate in the cytosol. diacylglycerol kinase (n-C14:1) (EC 2.7.1.107), encoded by WP_000085777.1 or WP_000977679.1 or IGG_RS25095 or WP_000715469.1.
- 1,2-Diacyl-sn-glycerol (dihexadecanoyl, n-C16:0) + ATP => ADP + proton + 1,2-dihexadecanoyl-sn-glycerol 3-phosphate in the cytosol. diacylglycerol kinase (n-C16:0) (EC 2.7.1.107), encoded by WP_000085777.1 or IGG_RS25095 or WP_000977679.1 or WP_000715469.1.
- 1,2-Diacyl-sn-glycerol (dihexadec-9-enoyl, n-C16:1) + ATP => ADP + proton + 1,2-dihexadec-9-enoyl-sn-glycerol 3-phosphate in the cytosol. diacylglycerol kinase (n-C16:1) (EC 2.7.1.107), encoded by WP_000085777.1 or WP_000977679.1 or IGG_RS25095 or WP_000715469.1.
- 1,2-Diacyl-sn-glycerol (dioctadec-11-enoyl, n-C18:1) + ATP => ADP + proton + 1,2-dioctadec-11-enoyl-sn-glycerol 3-phosphate in the cytosol. diacylglycerol kinase (n-C18:1) (EC 2.7.1.107), encoded by WP_000715469.1 or WP_000085777.1 or WP_000977679.1 or IGG_RS25095.
- (2-Aminoethyl)phosphonate + CTP + proton => CMP-2-aminoethylphosphonate + Diphosphate in the cytosol. Ethanolamine-Phosphate Cytidylyltransferase (EC 2.7.7.14), encoded by IGG_RS25255.
- sn-Glycero-3-phosphocholine + Water => Choline + Glycerol 3-phosphate + proton in the cytosol. Glycerophosphodiester Phosphodiesterase (Glycerophosphocholine) (EC 3.1.4.2, 3.1.4.46), encoded by (WP_001164700.1 or WP_000725523.1 or WP_001226344.1 or IGG_RS30800 or IGG_RS24420 or IGG_RS01265) or (IGG_RS17445 or IGG_RS15155).
- Choline + Nicotinamide adenine dinucleotide phosphate <=> betaine aldehyde + proton + Nicotinamide adenine dinucleotide phosphate - reduced in the cytosol. Choline dehydrogenase (NADP), encoded by WP_000644549.1 or WP_001158668.1 or IGG_RS11505 or WP_000901744.1 or IGG_RS25450 or IGG_RS17015 or WP_000645260.1.
- cholesterol + Phosphatidylcholine => lysophosphatidylcholine + cholesterol ester in the cytosol. Phosphatidylcholine:Sterol O-Acyltransferase (EC 2.3.1.43), encoded by IGG_RS24145 or WP_001077292.1.
- 2-Acyl-Sn-Glycero-3-Phosphocholine <=> lysophosphatidylcholine in the cytosol. Lysolecithin 2,3-acylmutase, encoded by WP_000521476.1 or IGG_RS31730.
- 1-(1-Alkenyl)-Sn-Glycero-3-Phosphoethanolamine + Water => 1-(1-Alkenyl)-Sn-Glycerol + O-phosphonatoethanaminium(1-) + proton in the cytosol. Lysoplasmalogen Ethanolamine Phosphohydrolase (EC 3.1.4.38), encoded by WP_000676802.1.
- CTP + O-phosphonatoethanaminium(1-) + proton => CDP-ethanolamine(1-) + Diphosphate in the cytosol. Phosphoethanolamine Cytidyltransferase (EC 2.7.7.14), encoded by IGG_RS25255.
- 1-alkyl 2-acylglycerol + CDP-ethanolamine(1-) + proton => 1-alkyl 2-acylglycerol 3-phosphoethanolamine + CMP + Water in the cytosol. Alkyl Acylglycerol Phosphoethanolamine Transferase, encoded by WP_000893060.1 or IGG_RS23040.
- 1,2-Dianteisopentadecanoyl-sn-glycerol + ATP => ADP + proton + 1,2-dianteisopentadecanoyl-sn-glycerol 3-phosphate (12-methyl-tetradecanoyl, anteiso-C15) in the cytosol. anteisopentadecanoyl-Diacylglycerol kinase (EC 2.7.1.107), encoded by WP_000715469.1 or WP_000085777.1 or WP_000977679.1 or IGG_RS25095.
- 1,2-Diisohexadecanoyl-sn-glycerol + ATP => ADP + proton + 1,2-diisohexadecanoyl-sn-glycerol 3-phosphate (14-methyl-pentadecanoyl, iso-C16) in the cytosol. isohexadecanoyl-Diacylglycerol kinase (EC 2.7.1.107), encoded by WP_000085777.1 or WP_000977679.1 or IGG_RS25095 or WP_000715469.1.
- 1,2-Diisopentadecanoyl-sn-glycerol + ATP => ADP + proton + 1,2-diisopentadecanoyl-sn-glycerol 3-phosphate (13-methyl-tetradecanoyl, iso-C15) in the cytosol. isopentadecanoyl-Diacylglycerol kinase (EC 2.7.1.107), encoded by WP_000715469.1 or WP_000085777.1 or WP_000977679.1 or IGG_RS25095.
- 1,2-Diisotetradecanoyl-sn-glycerol + ATP => ADP + proton + 1,2-diisotetradecanoyl-sn-glycerol 3-phosphate (12-methyl-tridecanoyl, iso-C14) in the cytosol. isotetradecanoyl-Diacylglycerol kinase (EC 2.7.1.107), encoded by WP_000715469.1 or WP_000977679.1 or IGG_RS25095 or WP_000085777.1.
- 1-Acyl-sn-glycero-3-phosphoethanolamine (n-C12:0) + Water => laurate + sn-Glycero-3-phosphoethanolamine + proton in the cytosol. Lysophospholipase L1 (2-acylglycerophosphoethanolamine, n-C12:0) (EC 3.1.1.5), encoded by IGG_RS08680 or IGG_RS23670 or IGG_RS27390 or WP_000877563.1.
- sn-Glycero-3-phosphoethanolamine + Water => Ethanolamine + Glycerol 3-phosphate + proton in the cytosol. Glycerophosphodiester phosphodiesterase (Glycerophosphoethanolamine) (EC 3.1.4.46), encoded by (WP_000725523.1 or WP_001164700.1 or WP_001226344.1 or IGG_RS24420 or IGG_RS30800 or IGG_RS01265) or (IGG_RS15155 or IGG_RS17445).
- 1-Acyl-sn-glycero-3-phosphoethanolamine (n-C14:0) + Water => sn-Glycero-3-phosphoethanolamine + proton + tetradecanoate (n-C14:0) in the cytosol. Lysophospholipase L1 (2-acylglycerophosphoethanolamine, n-C14:0) (EC 3.1.1.5), encoded by IGG_RS08680 or IGG_RS23670 or IGG_RS27390 or WP_000877563.1.
- 1-Acyl-sn-glycero-3-phosphoethanolamine (n-C14:1) + Water => sn-Glycero-3-phosphoethanolamine + proton + tetradecenoate (n-C14:1) in the cytosol. Lysophospholipase L1 (2-acylglycerophosphoethanolamine, n-C14:1) (EC 3.1.1.5), encoded by IGG_RS27390 or WP_000877563.1 or IGG_RS08680 or IGG_RS23670.
- 1-Acyl-sn-glycero-3-phosphoethanolamine (n-C16:0) + Water => sn-Glycero-3-phosphoethanolamine + proton + Hexadecanoate (n-C16:0) in the cytosol. Lysophospholipase L1 (2-acylglycerophosphoethanolamine, n-C16:0) (EC 3.1.1.5), encoded by IGG_RS08680 or IGG_RS23670 or IGG_RS27390 or WP_000877563.1.
- 1-Acyl-sn-glycero-3-phosphoethanolamine (n-C16:1) + Water => sn-Glycero-3-phosphoethanolamine + proton + Hexadecenoate (n-C16:1) in the cytosol. Lysophospholipase L1 (2-acylglycerophosphoethanolamine, n-C16:1) (EC 3.1.1.5), encoded by WP_000877563.1 or IGG_RS27390 or IGG_RS23670 or IGG_RS08680.
- 1-Acyl-sn-glycero-3-phosphoethanolamine (n-C18:0) + Water => sn-Glycero-3-phosphoethanolamine + proton + octadecanoate (n-C18:0) in the cytosol. Lysophospholipase L1 (2-acylglycerophosphoethanolamine, n-C18:0) (EC 3.1.1.5), encoded by IGG_RS27390 or WP_000877563.1 or IGG_RS08680 or IGG_RS23670.
- 1-Acyl-sn-glycero-3-phosphoethanolamine (n-C18:1) + Water => sn-Glycero-3-phosphoethanolamine + proton + octadecenoate (n-C18:1) in the cytosol. Lysophospholipase L1 (2-acylglycerophosphoethanolamine, n-C18:1) (EC 3.1.1.5), encoded by IGG_RS27390 or WP_000877563.1 or IGG_RS08680 or IGG_RS23670.
- 1-Acyl-sn-glycero-3-phosphoglycerol (n-C12:0) + Water => laurate + Glycerophosphoglycerol + proton in the cytosol. Lysophospholipase L1 (2-acylglycerophosphoglycerol, n-C12:0) (EC 3.1.1.5), encoded by WP_000877563.1 or IGG_RS27390 or IGG_RS23670 or IGG_RS08680.
- Glycerophosphoglycerol + Water => Glycerol 3-phosphate + Glycerol + proton in the cytosol. Glycerophosphodiester phosphodiesterase (Glycerophosphoglycerol) (EC 3.1.4.46), encoded by (WP_001164700.1 or WP_000725523.1 or WP_001226344.1 or IGG_RS30800 or IGG_RS24420 or IGG_RS01265) or (IGG_RS15155 or IGG_RS17445).
- 1-Acyl-sn-glycero-3-phosphoglycerol (n-C14:0) + Water => Glycerophosphoglycerol + proton + tetradecanoate (n-C14:0) in the cytosol. Lysophospholipase L1 (2-acylglycerophosphoglycerol, n-C14:0) (EC 3.1.1.5), encoded by WP_000877563.1 or IGG_RS27390 or IGG_RS23670 or IGG_RS08680.
- 1-Acyl-sn-glycero-3-phosphoglycerol (n-C14:1) + Water => Glycerophosphoglycerol + proton + tetradecenoate (n-C14:1) in the cytosol. Lysophospholipase L1 (2-acylglycerophosphoglycerol, n-C14:1) (EC 3.1.1.5), encoded by WP_000877563.1 or IGG_RS27390 or IGG_RS23670 or IGG_RS08680.
- 1-Acyl-sn-glycero-3-phosphoglycerol (n-C16:0) + Water => Glycerophosphoglycerol + proton + Hexadecanoate (n-C16:0) in the cytosol. Lysophospholipase L1 (2-acylglycerophosphoglycerol, n-C16:0) (EC 3.1.1.5), encoded by IGG_RS23670 or IGG_RS08680 or WP_000877563.1 or IGG_RS27390.
- 1-Acyl-sn-glycero-3-phosphoglycerol (n-C16:1) + Water => Glycerophosphoglycerol + proton + Hexadecenoate (n-C16:1) in the cytosol. Lysophospholipase L1 (2-acylglycerophosphoglycerol, n-C16:1) (EC 3.1.1.5), encoded by IGG_RS27390 or WP_000877563.1 or IGG_RS08680 or IGG_RS23670.
- 1-Acyl-sn-glycero-3-phosphoglycerol (n-C18:0) + Water => Glycerophosphoglycerol + proton + octadecanoate (n-C18:0) in the cytosol. Lysophospholipase L1 (2-acylglycerophosphoglycerol, n-C18:0) (EC 3.1.1.5), encoded by IGG_RS23670 or IGG_RS08680 or WP_000877563.1 or IGG_RS27390.
- 1-Acyl-sn-glycero-3-phosphoglycerol (n-C18:1) + Water => Glycerophosphoglycerol + proton + octadecenoate (n-C18:1) in the cytosol. Lysophospholipase L1 (2-acylglycerophosphoglycerol, n-C18:1) (EC 3.1.1.5), encoded by WP_000877563.1 or IGG_RS27390 or IGG_RS23670 or IGG_RS08680.
- 2-dodecanoyl-sn-glycerol 3-phosphate + Water => laurate + Glycerol 3-phosphate + 2 proton in the cytosol. Lysophospholipase L2 (2-acylglycerophosphotidate, n-C12:0) (EC 3.1.1.5), encoded by WP_000877563.1 or IGG_RS27390 or IGG_RS23670 or IGG_RS08680.
- 2-tetradecanoyl-sn-glycerol 3-phosphate + Water => Glycerol 3-phosphate + 2 proton + tetradecanoate (n-C14:0) in the cytosol. Lysophospholipase L2 (2-acylglycerophosphotidate, n-C14:0) (EC 3.1.1.5), encoded by IGG_RS23670 or IGG_RS08680 or WP_000877563.1 or IGG_RS27390.
- 2-tetradec-7-enoyl-sn-glycerol 3-phosphate + Water => Glycerol 3-phosphate + 2 proton + tetradecenoate (n-C14:1) in the cytosol. Lysophospholipase L2 (2-acylglycerophosphotidate, n-C14:1) (EC 3.1.1.5), encoded by IGG_RS27390 or WP_000877563.1 or IGG_RS08680 or IGG_RS23670.
- 2-hexadecanoyl-sn-glycerol 3-phosphate + Water => Glycerol 3-phosphate + 2 proton + Hexadecanoate (n-C16:0) in the cytosol. Lysophospholipase L2 (2-acylglycerophosphotidate, n-C16:0) (EC 3.1.1.5), encoded by IGG_RS08680 or IGG_RS23670 or IGG_RS27390 or WP_000877563.1.
- 2-hexadec-9-enoyl-sn-glycerol 3-phosphate + Water => Glycerol 3-phosphate + 2 proton + Hexadecenoate (n-C16:1) in the cytosol. Lysophospholipase L2 (2-acylglycerophosphotidate, n-C16:1) (EC 3.1.1.5), encoded by IGG_RS27390 or WP_000877563.1 or IGG_RS08680 or IGG_RS23670.
- 2-octadecanoyl-sn-glycerol 3-phosphate + Water => Glycerol 3-phosphate + 2 proton + octadecanoate (n-C18:0) in the cytosol. Lysophospholipase L2 (2-acylglycerophosphotidate, n-C18:0) (EC 3.1.1.5), encoded by WP_000877563.1 or IGG_RS27390 or IGG_RS23670 or IGG_RS08680.
- 2-octadec-11-enoyl-sn-glycerol 3-phosphate + Water => Glycerol 3-phosphate + 2 proton + octadecenoate (n-C18:1) in the cytosol. Lysophospholipase L2 (2-acylglycerophosphotidate, n-C18:1) (EC 3.1.1.5), encoded by WP_000877563.1 or IGG_RS27390 or IGG_RS23670 or IGG_RS08680.
- 2-Acyl-sn-glycero-3-phosphoethanolamine (n-C12:0) + Water => laurate + sn-Glycero-3-phosphoethanolamine + proton in the cytosol. Lysophospholipase L2 (2-acylglycerophosphoethanolamine, n-C12:0) (EC 3.1.1.5), encoded by WP_000877563.1 or IGG_RS27390 or IGG_RS23670 or IGG_RS08680.
- 2-Acyl-sn-glycero-3-phosphoethanolamine (n-C14:0) + Water => sn-Glycero-3-phosphoethanolamine + proton + tetradecanoate (n-C14:0) in the cytosol. Lysophospholipase L2 (2-acylglycerophosphoethanolamine, n-C14:0) (EC 3.1.1.5), encoded by IGG_RS27390 or WP_000877563.1 or IGG_RS08680 or IGG_RS23670.
- 2-Acyl-sn-glycero-3-phosphoethanolamine (n-C14:1) + Water => sn-Glycero-3-phosphoethanolamine + proton + tetradecenoate (n-C14:1) in the cytosol. Lysophospholipase L2 (2-acylglycerophosphoethanolamine, n-C14:1) (EC 3.1.1.5), encoded by IGG_RS27390 or WP_000877563.1 or IGG_RS08680 or IGG_RS23670.
- 2-Acyl-sn-glycero-3-phosphoethanolamine (n-C16:0) + Water => sn-Glycero-3-phosphoethanolamine + proton + Hexadecanoate (n-C16:0) in the cytosol. Lysophospholipase L2 (2-acylglycerophosphoethanolamine, n-C16:0) (EC 3.1.1.5), encoded by IGG_RS27390 or WP_000877563.1 or IGG_RS08680 or IGG_RS23670.
- 2-Acyl-sn-glycero-3-phosphoethanolamine (n-C16:1) + Water => sn-Glycero-3-phosphoethanolamine + proton + Hexadecenoate (n-C16:1) in the cytosol. Lysophospholipase L2 (2-acylglycerophosphoethanolamine, n-C16:1) (EC 3.1.1.5), encoded by IGG_RS08680 or IGG_RS23670 or IGG_RS27390 or WP_000877563.1.
- 2-Acyl-sn-glycero-3-phosphoethanolamine (n-C18:0) + Water => sn-Glycero-3-phosphoethanolamine + proton + octadecanoate (n-C18:0) in the cytosol. Lysophospholipase L2 (2-acylglycerophosphoethanolamine, n-C18:0) (EC 3.1.1.5), encoded by WP_000877563.1 or IGG_RS27390 or IGG_RS23670 or IGG_RS08680.
- 2-Acyl-sn-glycero-3-phosphoethanolamine (n-C18:1) + Water => sn-Glycero-3-phosphoethanolamine + proton + octadecenoate (n-C18:1) in the cytosol. Lysophospholipase L2 (2-acylglycerophosphoethanolamine, n-C18:1) (EC 3.1.1.5), encoded by IGG_RS27390 or WP_000877563.1 or IGG_RS08680 or IGG_RS23670.
- 2-Acyl-sn-glycero-3-phosphoglycerol (n-C12:0) + Water => laurate + Glycerophosphoglycerol + proton in the cytosol. Lysophospholipase L2 (2-acylglycerophosphoglycerol, n-C12:0) (EC 3.1.1.5), encoded by IGG_RS08680 or IGG_RS23670 or IGG_RS27390 or WP_000877563.1.
- 2-Acyl-sn-glycero-3-phosphoglycerol (n-C14:0) + Water => Glycerophosphoglycerol + proton + tetradecanoate (n-C14:0) in the cytosol. Lysophospholipase L2 (2-acylglycerophosphoglycerol, n-C14:0) (EC 3.1.1.5), encoded by IGG_RS23670 or IGG_RS08680 or WP_000877563.1 or IGG_RS27390.
- 2-Acyl-sn-glycero-3-phosphoglycerol (n-C14:1) + Water => Glycerophosphoglycerol + proton + tetradecenoate (n-C14:1) in the cytosol. Lysophospholipase L2 (2-acylglycerophosphoglycerol, n-C14:1) (EC 3.1.1.5), encoded by IGG_RS27390 or WP_000877563.1 or IGG_RS08680 or IGG_RS23670.
- 2-Acyl-sn-glycero-3-phosphoglycerol (n-C16:0) + Water => Glycerophosphoglycerol + proton + Hexadecanoate (n-C16:0) in the cytosol. Lysophospholipase L2 (2-acylglycerophosphoglycerol, n-C16:0) (EC 3.1.1.5), encoded by IGG_RS27390 or WP_000877563.1 or IGG_RS08680 or IGG_RS23670.
- 2-Acyl-sn-glycero-3-phosphoglycerol (n-C16:1) + Water => Glycerophosphoglycerol + proton + Hexadecenoate (n-C16:1) in the cytosol. Lysophospholipase L2 (2-acylglycerophosphoglycerol, n-C16:1) (EC 3.1.1.5), encoded by IGG_RS23670 or IGG_RS08680 or WP_000877563.1 or IGG_RS27390.
- 2-Acyl-sn-glycero-3-phosphoglycerol (n-C18:0) + Water => Glycerophosphoglycerol + proton + octadecanoate (n-C18:0) in the cytosol. Lysophospholipase L2 (2-acylglycerophosphoglycerol, n-C18:0) (EC 3.1.1.5), encoded by WP_000877563.1 or IGG_RS27390 or IGG_RS23670 or IGG_RS08680.
- 2-Acyl-sn-glycero-3-phosphoglycerol (n-C18:1) + Water => Glycerophosphoglycerol + proton + octadecenoate (n-C18:1) in the cytosol. Lysophospholipase L2 (2-acylglycerophosphoglycerol, n-C18:1) (EC 3.1.1.5), encoded by IGG_RS08680 or IGG_RS23670 or IGG_RS27390 or WP_000877563.1.
- N-methylethanolaminium phosphate(1-) + CTP + proton <=> CDP-N-methylethanolamine + Diphosphate in the cytosol. CTP:N-methylethanolamine-phosphate cytidylyltransferase, encoded by WP_000288282.1 or IGG_RS18070.